AGORA2 Escherichia coli BCE006 MS 23: Purine catabolism
Organism: Escherichia coli BCE006 MS 23
15 reactions and 21 genes.

1. 5aizc decarboxylase (5AIZCDC), EC 4.1.1.21
   5-amino-1-(5-phospho-D-ribosyl)imidazole-4-carboxylate + H+ → 5-amino-1-(5-phospho-D-ribosyl)imidazole + CO2  (cytosol)
   Genes: (ECBCE006MS23_RS02815 and ECBCE006MS23_RS02810) or ECBCE006MS23_RS02810 or ECBCE006MS23_RS02815

2. 5-Hydroxyisourate amidohydrolase (5HISAH)
   5-Hydroxyisourate + H2O ⇌ 5-Hydroxy-2-oxo-4-ureido-2,5-dihydro-1H-imidazole-5-carboxylate + H+  (cytosol)
   Genes: WP_000126534.1 or ECBCE006MS23_RS05895

3. Adenosine Deaminase (ADA), EC 3.5.4.4
   Adenosine + H2O + H+ → Inosine + Ammonium  (cytosol)
   Genes: WP_000567490.1 or ECBCE006MS23_RS08865

4. Purine-Nucleoside Phosphorylase (Inosine) (PUNP5), EC 2.4.2.1, 2.4.2.15
   Inosine + phosphate ⇌ Hypoxanthine + alpha-D-Ribose 1-phosphate  (cytosol)
   Genes: ECBCE006MS23_RS25040 or ECBCE006MS23_RS13365 or (WP_001509418.1 or WP_000084573.1)

5. Purine-Nucleoside Phosphorylase (Deoxyinosine) (PUNP6), EC 2.4.2.1, 2.4.2.4
   Deoxyinosine + phosphate ⇌ 2-Deoxy-D-ribose 1-phosphate + Hypoxanthine  (cytosol)
   Genes: ECBCE006MS23_RS25040 or ECBCE006MS23_RS13365 or (WP_000084573.1 or WP_001509418.1)

6. Purine-Nucleoside Phosphorylase (Deoxyadenosine) (PUNP2), EC 2.4.2.1
   2-deoxyadenosine + phosphate ⇌ 2-Deoxy-D-ribose 1-phosphate + Adenine  (cytosol)
   Genes: ECBCE006MS23_RS25040 or ECBCE006MS23_RS13365 or (WP_001509418.1 or WP_000084573.1)

7. Purine-Nucleoside Phosphorylase (Deoxyguanosine) (PUNP4), EC 2.4.2.1, 2.4.2.4
   Deoxyguanosine + phosphate ⇌ 2-Deoxy-D-ribose 1-phosphate + Guanine  (cytosol)
   Genes: ECBCE006MS23_RS25040 or ECBCE006MS23_RS13365 or (WP_001509418.1 or WP_000084573.1)

8. Guanine Deaminase (GUAD), EC 3.5.4.3
   Guanine + H2O + H+ → Ammonium + Xanthine  (cytosol)
   Genes: ECBCE006MS23_RS08865 or WP_000567490.1

9. Xanthine phosphoribosyltransferase, reversible (XPPTr), EC 2.4.2.22, 2.4.2.8
   Diphosphate + Xanthosine 5-phosphate ⇌ 5-Phospho-alpha-D-ribose 1-diphosphate + Xanthine  (cytosol)
   Genes: ECBCE006MS23_RS00705 or ECBCE006MS23_RS01550 or WP_001291990.1

10. Xanthine:NAD+ Oxidoreductase (r0502), EC 1.17.1.4
   H2O + NAD+ + Xanthine → H+ + NADH + Urate  (cytosol)
   Genes: ECBCE006MS23_RS01645 or (ECBCE006MS23_RS15790 and ECBCE006MS23_RS15795 and ECBCE006MS23_RS15800)

11. Purine-Nucleoside Phosphorylase (Guanosine) (PUNP3), EC 2.4.2.1, 2.4.2.15
   Guanosine + phosphate ⇌ Guanine + alpha-D-Ribose 1-phosphate  (cytosol)
   Genes: ECBCE006MS23_RS25040 or ECBCE006MS23_RS13365 or (WP_001509418.1 or WP_000084573.1)

12. Purine nucleoside:orthophosphate ribosyltransferase (PNSDOPRT)
   Nebularine + phosphate ⇌ Purine + alpha-D-Ribose 1-phosphate  (cytosol)
   Genes: WP_001509418.1 or WP_000084573.1

13. adenosine hydrolase (ADNUC), EC 3.2.2.8
   Adenosine + H2O → Adenine + D-ribose  (cytosol)
   Genes: ECBCE006MS23_RS12145 or ECBCE006MS23_RS00205

14. allantoinase (ALLTN), EC 3.5.2.5
   Allantoin + H2O → allantoate + H+  (cytosol)
   Genes: ECBCE006MS23_RS02755

15. 5-Nucleotidase (IMP) (NTD11), EC 3.1.3.5, 3.1.3.99
   H2O + IMP → Inosine + phosphate  (cytosol)
   Genes: ECBCE006MS23_RS02585